Pathway: Sulfur relay system - Microbulbifer sp. YPW1
KEGG pathway micy04122
Organism: Microbulbifer sp. YPW1 (Prokaryotes > Bacteria > other Gammaproteobacteria > Microbulbifer)
Derived from the reference map by orthology, which does not show that the pathway is active here.
Only part of this genome's gene assignments is listed here.
Class: Genetic Information Processing > Folding, sorting and degradation

Interactions and regulation (reference wiring, genes placed by orthology):
* Key: -> activation, -| inhibition, => induced expression, =| repressed expression, --- binding, -+- dissociation, ..> indirect effect, -/- lost interaction, ... state change.
* tusA -> tusD

Genes:
* mnmA (HUW35_15855): tRNA-uridine 2-sulfurtransferase [K00566; EC 2.8.1.13]
* HUW35_16460: sulfurtransferase [K01011; EC 2.8.1.1, 2.8.1.2]
* thiI (HUW35_07450): tRNA uracil 4-sulfurtransferase [K03151; EC 2.8.1.4]
* moaC (HUW35_02320): cyclic pyranopterin monophosphate synthase [K03637; EC 4.6.1.17]
* moaB (HUW35_02100): molybdopterin adenylyltransferase [K03638; EC 2.7.7.75]
* moaB (HUW35_02325): molybdopterin adenylyltransferase [K03638; EC 2.7.7.75]
* moaA (HUW35_02105): GTP 3',8-cyclase [K03639; EC 4.1.99.22]
* moaA (HUW35_02330): GTP 3',8-cyclase [K03639; EC 4.1.99.22]
* tusA (HUW35_00315): tRNA 2-thiouridine synthesizing protein A [K04085; EC 2.8.1.-]
* tusD (HUW35_16195): tRNA 2-thiouridine synthesizing protein D [K07235; EC 2.8.1.-]
